OLB12 (asaldivar93/cobra): Reactions with no subsystem (part 3 of 6)
Organism: an organism or community that the file does not name
1197 reactions and 2738 genes.

- 0.000106 Ectoine → Ectoine in the cytosol. _BM_Ectoine_OL12, no gene assigned.
- CH3-[CH2]6-CH3 + O2 + 2 PROTON cy + 2 Reduced rubredoxin ⇌ 1-Octanol + 2 Oxidized rubredoxin + H2O in the cytosol. _ALKANE_1_MONOOXYGENASE_RXN_OL12, encoded by G185E-7526 or G185E-7524 or G-109 or G-2904 or G-2902.
- 1-Octanol + A ⇌ Octanal + A(H2) in the cytosol. _R221_RXN_OL12, encoded by G-111.
- Octanal + NAD+ + H2O → Octanoate (n-C8:0) + NADH + 2 PROTON cy in the cytosol. _R222_RXN_OL12, encoded by HS01061 or HS06992 or G-112.
- Octanoate (n-C8:0) + ATP + CoA ⇌ Octanoyl-CoA (n-C8:0CoA) + AMP + Diphosphate in the cytosol. _R223_RXN_OL12, encoded by G-113 or G-14690 or YER015W.
- Octanoyl-CoA (n-C8:0CoA) + Malonyl-[acyl-carrier protein] + PROTON cy → 3-Oxodecanoyl-[acyl-carrier protein] + CO2 + CoA in the cytosol. _RXN_13613_OL12, encoded by G-15305.
- Octanoyl-ACP (n-C8:0ACP) + Malonyl-[acyl-carrier protein] + PROTON cy ⇌ 3-Oxodecanoyl-[acyl-carrier protein] + CO2 + Acyl carrier protein in the cytosol. _RXN_9527_OL12, encoded by AT5G46290 or G185E-6762 or EG10274.
- 3-Oxodecanoyl-[acyl-carrier protein] + NADPH + PROTON cy ⇌ (R)-3-Hydroxydecanoyl-[acyl-carrier protein] + NADP+ in the cytosol. _RXN_9528_OL12, encoded by AT1G24360 or G185E-6762 or HS03575 or HS07256.
- (R)-3-Hydroxydecanoyl-[acyl-carrier protein] ⇌ Trans-Dec-2-enoyl-[acyl-carrier protein] + H2O in the cytosol. _RXN_9655_OL12, encoded by G185E-6762 or G-44021 or G66-33210 or EG11284 or EG10273.
- Trans-Dec-2-enoyl-[acyl-carrier protein] ⇌ Cis-delta-3-decenoyl-ACPs in the cytosol. _53314_RXN_OL12, encoded by G-44020 or G-44021 or HP0773 or EG10273.
- Cis-delta-3-decenoyl-ACPs + Malonyl-[acyl-carrier protein] + PROTON cy ⇌ a (5Z)-3-oxo-dodec-5-enoyl-[acp] + Acyl carrier protein + CO2 in the cytosol. _RXN0_2141_OL12, encoded by G-44022 or HP0558 or EG10274.
- Malonyl-[acp] methyl ester + Malonyl-[acyl-carrier protein] + PROTON cy ⇌ 3-Ketoglutaryl-[acp] methyl ester + CO2 + Acyl carrier protein in the cytosol. _RXN_11474_OL12, no gene assigned.
- 3-Ketoglutaryl-[acp] methyl ester + NADPH + PROTON cy ⇌ 3-Hydroxyglutaryl-[acyl-carrier protein] methyl ester + NADP+ in the cytosol. _RXN_11476_OL12, encoded by EG11318.
- 3-Hydroxyglutaryl-[acyl-carrier protein] methyl ester ⇌ Enoylglutaryl-[acyl-carrier protein] methyl ester + H2O in the cytosol. _RXN_11477_OL12, encoded by EG11284.
- Enoylglutaryl-[acyl-carrier protein] methyl ester + NADH + PROTON cy ⇌ Glutaryl-[acyl-carrier protein] methyl ester + NAD+ in the cytosol. _RXN_11478_OL12, encoded by EG11528.
- Glutaryl-[acyl-carrier protein] methyl ester + Malonyl-[acyl-carrier protein] + PROTON cy ⇌ 3-Ketopimeloyl-[acp] methyl ester + CO2 + Acyl carrier protein in the cytosol. _RXN_11479_OL12, encoded by EG10274.
- 3-Ketopimeloyl-[acp] methyl ester + NADPH + PROTON cy ⇌ 3-Hydroxypimeloyl-[acyl-carrier protein] methyl ester + NADP+ in the cytosol. _RXN_11480_OL12, encoded by EG11318.
- 3-Hydroxypimeloyl-[acyl-carrier protein] methyl ester ⇌ Enoylpimeloyl-[acyl-carrier protein] methyl ester + H2O in the cytosol. _RXN_11481_OL12, encoded by EG11284.
- Enoylpimeloyl-[acyl-carrier protein] methyl ester + NADH + PROTON cy ⇌ Pimeloyl-[acyl-carrier protein] methyl ester + NAD+ in the cytosol. _RXN_11482_OL12, encoded by EG11528.
- Pimeloyl-[acyl-carrier protein] methyl ester + H2O ⇌ Pimeloyl-[acyl-carrier protein] + Methanol + PROTON cy in the cytosol. _RXN_11483_OL12, encoded by G-58840 or G-15494 or G-15495 or G-17965 or HP0287 or EG10122.
- Methanol + NAD+ → PROTON cy + Formaldehyde + NADH in the cytosol. _METHANOL_DEHYDROGENASE_RXN_OL12, encoded by G-12006 or G18NG-12424 or G3O-32155.
- Formaldehyde + 5,6,7,8-tetrahydromethanopterin → 1-{4-[(6S,6aR,7R)-3-amino-6,7-dimethyl-1-oxo-1,2,5,6,6a,7-hexahydroimidazo[1,5-f]pteridin-8(9H)-yl]phenyl}-1-deoxy-5-O-(5-O-{[(1S)-1,3-dicarboxypropoxy](hydroxy)phosphoryl}-alpha-D-ribofuranosyl)-D-ribitol + H2O in the cytosol. _RXN_2882_OL12, encoded by G-3041.
- 1-{4-[(6S,6aR,7R)-3-amino-6,7-dimethyl-1-oxo-1,2,5,6,6a,7-hexahydroimidazo[1,5-f]pteridin-8(9H)-yl]phenyl}-1-deoxy-5-O-(5-O-{[(1S)-1,3-dicarboxypropoxy](hydroxy)phosphoryl}-alpha-D-ribofuranosyl)-D-ribitol + NAD+ ⇌ 1-{4-[(6S,6aR,7R)-3-amino-6,7-dimethyl-1-oxo-1,2,5,6,6a,7-hexahydro-8H-imidazo[1,5-f]pteridin-10-ium-8-yl]phenyl}-1-deoxy-5-O-(5-O-{[(1S)-1,3-dicarboxypropoxy](hydroxy)phosphoryl}-alpha-D-ribofuranosyl)-D-ribitol + NADH in the cytosol. _RXN_2883_OL12, encoded by G-3001 or G-3082 or G-3105.
- 1-{4-[(6S,6aR,7R)-3-amino-6,7-dimethyl-1-oxo-1,2,5,6,6a,7-hexahydro-8H-imidazo[1,5-f]pteridin-10-ium-8-yl]phenyl}-1-deoxy-5-O-(5-O-{[(1S)-1,3-dicarboxypropoxy](hydroxy)phosphoryl}-alpha-D-ribofuranosyl)-D-ribitol + H2O ⇌ PROTON cy + 5-Formyl-5,6,7,8-tetrahydromethanopterin in the cytosol. _35427_RXN_OL12, encoded by G-353 or G-3061.
- 5-Formyl-5,6,7,8-tetrahydromethanopterin + H2O → PROTON cy + Formate + 5,6,7,8-tetrahydromethanopterin in the cytosol. _RXN_2884_OL12, encoded by G-3103 or G-3102 or G-3101 or G-3104.
- Formate + CTP + PROTON cy → DCTP + CO2 + H2O in the cytosol. _RXN0_723_OL12, encoded by EG11417.
- DCDP + ATP ⇌ DCTP + ADP in the cytosol. _DCDPKIN_RXN_OL12, encoded by HS04463 or HS00300 or AT4G09320 or YKL067W or EG10650 or EG10032.
- PROTON cy + H2O + DCTP → Ammonia + DUTP in the cytosol. _DCTP_DEAM_RXN_OL12, encoded by G-12116 or EG11418.
- DUTP + H2O → PROTON cy + DUMP + Diphosphate in the cytosol. _DUTP_PYROP_RXN_OL12, encoded by G-12118 or HS05235 or AT3G46940 or G7164 or EG10251.
- NADH + Oxidized rubredoxin ⇌ NAD+ + Reduced rubredoxin + PROTON cy in the cytosol. _RUBREDOXIN__NAD__REDUCTASE_RXN_OL12, encoded by G-2906 or G-109.
- ATP + GTP ⇌ Guanosine 3'-diphosphate 5'-triphosphate + AMP + PROTON cy in the cytosol. _GTPPYPHOSKIN_RXN_OL12, encoded by EG10835.
- Guanosine 3'-diphosphate 5'-triphosphate + H2O → GTP + Diphosphate in the cytosol. _RXN0_6427_OL12, encoded by EG10966.
- H2O + Guanosine 3'-diphosphate 5'-triphosphate → PROTON cy + Phosphate + Guanosine 3',5'-bis(diphosphate) in the cytosol. _PPPGPPHYDRO_RXN_OL12, encoded by EG10413.
- Guanosine 3',5'-bis(diphosphate) + H2O → Diphosphate + GDP in the cytosol. _PPGPPSYN_RXN_OL12, encoded by EG10966.
- PROTON cy + (2R)-2-(carboxymethyl)-5-oxo-2,5-dihydrofuran-2-carboxylic acid → CO2 + 5-Oxo-4,5-dihydrofuran-2-acetate in the cytosol. _4_CARBOXYMUCONOLACTONE_DECARBOXYLASE_RXN_OL12, encoded by G-2288.
- H2O + 5-Oxo-4,5-dihydrofuran-2-acetate → PROTON cy + 3-Oxoadipate in the cytosol. _3_OXOADIPATE_ENOL_LACTONASE_RXN_OL12, encoded by G-2289.
- Succinyl-CoA + 3-Oxoadipate → Succinate + 3-Oxoadipyl-CoA in the cytosol. _3_OXOADIPATE_COA_TRANSFERASE_RXN_OL12, encoded by G-2291 or G-2290.
- 3-Oxoadipyl-CoA + CoA ⇌ Succinyl-CoA + Acetyl-CoA in the cytosol. _RXN_3641_OL12, encoded by G-2292 or G-9823 or G-12263 or G6718.
- 2 Acetyl-CoA + CO2 + ETF-Oxidized + 2 NADPH + 2 PROTON cy → CoA + ETF-Reduced + Glyoxylate + 2 NADP+ + Propanoyl-CoA in the cytosol. _RXN_2802_OL12, no gene assigned. Closed in the default model.
- Glyoxylate + L-Serine ⇌ Glycine + Hydroxypyruvate in the cytosol. _SERINE_GLYOXYLATE_AMINOTRANSFERASE_RXN_OL12, encoded by G-3301 or G-3286 or AGT1.
- PROTON cy + Glycine + Succinyl-CoA → CO2 + CoA + 5-Amino-4-oxopentanoate in the cytosol. _5_AMINOLEVULINIC_ACID_SYNTHASE_RXN_OL12, encoded by G-9025 or G-10074 or HS08311 or HS00424 or G-34494.
- 5-Phospho-beta-D-ribosylamine + ATP + Glycine ⇌ PROTON cy + ADP + Phosphate + N1-(5-Phospho-D-ribosyl)glycinamide in the cytosol. _GLYRIBONUCSYN_RXN_OL12, encoded by YGL234W or HS08358 or EG10792.
- (3S)-3-Hydroxyadipyl-CoA + NAD+ ⇌ PROTON cy + 3-Oxoadipyl-CoA + NADH in the cytosol. _RXN0_2044_OL12, encoded by G6716.
- Benzoyl-CoA + NADPH + PROTON cy + O2 ⇌ 2,3-epoxy-2,3-dihydrobenzoyl-CoA + NADP+ + H2O in the cytosol. _RXN_2401_OL12, encoded by G-2242 or G-2241.
- 2,3-epoxy-2,3-dihydrobenzoyl-CoA + 2 H2O → 3'-phosphoadenosine 5'-{3-[(3R)-3-hydroxy-2,2-dimethyl-4-oxo-4-({3-[(2-{[(3Z)-6-oxohex-3-enoyl]sulfanyl}ethyl)amino]-3-oxopropyl}amino)butyl] dihydrogen diphosphate} + Formate + PROTON cy in the cytosol. _RXN_11054_OL12, encoded by G-11804.
- 3'-phosphoadenosine 5'-{3-[(3R)-3-hydroxy-2,2-dimethyl-4-oxo-4-({3-[(2-{[(3Z)-6-oxohex-3-enoyl]sulfanyl}ethyl)amino]-3-oxopropyl}amino)butyl] dihydrogen diphosphate} + NADP+ + H2O → 3'-phosphoadenosine 5'-{3-[(3R)-4-({3-[(2-{[(3Z)-5-carboxypent-3-enoyl]sulfanyl}ethyl)amino]-3-oxopropyl}amino)-3-hydroxy-2,2-dimethyl-4-oxobutyl] dihydrogen diphosphate} + NADPH + 2 PROTON cy in the cytosol. _RXN_11053_OL12, encoded by G-11807.
- 3'-phosphoadenosine 5'-{3-[(3R)-4-({3-[(2-{[(3Z)-5-carboxypent-3-enoyl]sulfanyl}ethyl)amino]-3-oxopropyl}amino)-3-hydroxy-2,2-dimethyl-4-oxobutyl] dihydrogen diphosphate} ⇌ (E)-3,4-dehydroadipoyl-CoA in the cytosol. _RXN_2424_OL12, no gene assigned.
- (E)-3,4-dehydroadipoyl-CoA + H2O ⇌ (3S)-3-Hydroxyadipyl-CoA in the cytosol. _RXN_2425_OL12, encoded by G-12264.
- 3-oxo-5,6-dehydrosuberyl-CoA + CoA ⇌ (E)-3,4-dehydroadipoyl-CoA + Acetyl-CoA in the cytosol. _RXN0_6512_OL12, encoded by G-12263 or HS00752 or YIL160C or G6718.
- (3S)-3-Carboxy-3-hydroxypropanoyl-CoA ⇌ Glyoxylate + Acetyl-CoA in the cytosol. _MALYL_COA_LYASE_RXN_OL12, encoded by G-2882 or G-10359 or G-10372 or G-12545 or G-54992 or G-12554.
- Acetyl-CoA + Pyruvate + H2O → PROTON cy + (2R)-2-Hydroxy-2-methylbutanedioate + CoA in the cytosol. _RXN_7743_OL12, encoded by G-9230 or G-9235.
- (2R)-2-Hydroxy-2-methylbutanedioate ⇌ Citraconate + H2O in the cytosol. _R_2_METHYLMALATE_DEHYDRATASE_RXN_OL12, encoded by G-9233 or G-9232 or G-10404 or G-10403.
- Citraconate + H2O ⇌ D-erythro-3-Methylmalate in the cytosol. _RXN_7744_OL12, encoded by G-9233 or G-9232 or G-10404 or G-10403.
- D-erythro-3-Methylmalate + NAD+ → 2-Oxobutanoate + CO2 + NADH in the cytosol. _RXN_7745_OL12, encoded by G-9234 or G-10405.
- Hydroxypyruvate + NADH + PROTON cy ⇌ (R)-Glycerate + NAD+ in the cytosol. _HYDROXYPYRUVATE_REDUCTASE_RXN_OL12, encoded by G-2881 or G-3341 or HS06275 or AT1G12550 or AT1G79870.
- (R)-Glycerate + ATP → PROTON cy + D-Glycerate 2-phosphate + ADP in the cytosol. _GKI_RXN_OL12, encoded by G-80400 or G-3281 or G-11773 or G6283 or EG11175.
- PROTON cy + Hydroxypyruvate + NADH ⇌ (R)-Glycerate + NAD+ in the cytosol. _GLYCERATE_DEHYDROGENASE_RXN_OL12, encoded by AT1G68010.
- (R)-Glycerate + ATP → PROTON cy + 3-Phospho-D-glycerate + ADP in the cytosol. _GLY3KIN_RXN_OL12, encoded by AT1G80380. Closed in the default model.
- (2S)-2-amino-6-oxoheptanedioic acid + Ammonia + NADPH + PROTON cy ⇌ Meso-2,6-Diaminoheptanedioate + NADP+ + H2O in the cytosol. _DIAMINOPIMELATE_DEHYDROGENASE_RXN_OL12, encoded by G-5087 or G-5101.
- OJZCATPXPWFLHF-HPUCEMLMSA-N + Meso-2,6-Diaminoheptanedioate + ATP ⇌ PROTON cy + UDP-N-acetylmuramoyl-L-alanyl-D-gamma-glutamyl-meso-2,6-diaminopimelate + Phosphate + ADP in the cytosol. _UDP_NACMURALGLDAPLIG_RXN_OL12, encoded by G185E-6366 or EG10621.
- PROTON cy + (2S)-2,3,4,5-tetrahydropyridine-2,6-dicarboxylate + H2O → (2S)-2-amino-6-oxoheptanedioic acid in the cytosol. _RXN_4821_OL12, no gene assigned.
- PROTON cy + (2S)-2-methyl-3-oxobutanedioic acid → 2-Oxobutanoate + CO2 in the cytosol. _RXN_7746_OL12, no gene assigned.
- CO2 + Propanoyl-CoA + PROTON cy + 2 Reduced ferredoxin → 2-Oxobutanoate + CoA + 2 Oxidized ferredoxin in the cytosol. _2_OXOBUTYRATE_SYNTHASE_RXN_OL12, encoded by G-9244.
- N2-Acetyl-L-ornithine + Carbamoyl phosphate ⇌ PROTON cy + (2S)-2-(acetylamino)-5-[(aminocarbonyl)amino]pentanoic acid + Phosphate in the cytosol. _2139_RXN_OL12, encoded by G-9346.
- (2S)-2-(acetylamino)-5-[(aminocarbonyl)amino]pentanoic acid + H2O → L-Citrulline + Acetate in the cytosol. _RXN_7933_OL12, encoded by G-9347.
- (3E)-2-oxohex-3-enedioic acid + PROTON cy → (2Z)-2-hydroxypenta-2,4-dienoic acid + CO2 in the cytosol. _41177_RXN_OL12, encoded by G-9773 or G-10165 or G-11252 or G-11545 or G-11246.
- (2Z)-2-hydroxypenta-2,4-dienoic acid + H2O → (4S)-4-hydroxy-2-ketopentanoate in the cytosol. _2_OXOPENT_4_ENOATE_HYDRATASE_RXN_OL12, encoded by G-2483 or G-519 or G-8867 or G-11247 or G-15004 or M013.
- L Kynurenine + O2 + NADPH + PROTON cy → 3 Hydroxy L kynurenine + H2O + NADP+ in the cytosol. _KYNURENINE_3_MONOOXYGENASE_RXN_OL12, encoded by YBL098W or HS04082 or G-44444.
- 3 Hydroxy L kynurenine + H2O → PROTON cy + 3 Hydroxyanthranilate + L-Alanine in the cytosol. _3_HYDROXY_KYNURENINASE_RXN_OL12, encoded by YLR231C or G-11454 or HS03952.
- 3 Hydroxyanthranilate + O2 → (E,E)-2-amino-3-(3-oxoprop-1-enyl)but-2-enedioate in the cytosol. _113116_RXN_OL12, encoded by YJR025C or G-10161 or HS08749 or G-12004.
- (E,E)-2-amino-3-(3-oxoprop-1-enyl)but-2-enedioate + PROTON cy → (2Z,4E)-2-amino-6-oxohexa-2,4-dienoate + CO2 in the cytosol. _AMINO_CARBOXYMUCONATE_SEMIALDEHYDE_RXN_OL12, encoded by G-10162 or HS14455 or G-12005.
- (2Z,4E)-2-amino-6-oxohexa-2,4-dienoate + NAD+ + H2O → 2-Aminomuconate + NADH + 2 PROTON cy in the cytosol. _12132_RXN_OL12, encoded by G-10140 or G-10163 or G-11250 or G-10158 or HS04229.
- H2O + 2-Aminomuconate → (3E)-2-oxohex-3-enedioic acid + Ammonia in the cytosol. _35995_RXN_OL12, encoded by G-10164 or G-11251.
- 2-Hydroxymuconate ⇌ (3E)-2-oxohex-3-enedioic acid in the cytosol. _RXN_8529_OL12, encoded by G-9772 or G-11544 or G-11245.
- PROTON cy + 1-O-phosphono-alpha-D-mannopyranose + GTP ⇌ GDP-D-mannose + Diphosphate in the cytosol. _27713_RXN_OL12, encoded by AT2G39770 or G-10182 or G-10184 or G-10181 or EG10161.
- GDP-D-mannose → GDP-4-dehydro-6-deoxy-D-mannose + H2O in the cytosol. _GDPMANDEHYDRA_RXN_OL12, encoded by AT3G51160 or G-9848 or G-9852 or G-10340 or G-10345 or G-43700 or EG11787.
- GDP-4-dehydro-6-deoxy-D-mannose + NADH + PROTON cy ⇌ GDP-6-deoxy-D-talose + NAD+ in the cytosol. _GDP_6_DEOXY_D_TALOSE_4_DEHYDROGENASE_RXN_OL12, encoded by G-10341.
- GDP-4-dehydro-6-deoxy-D-mannose + NADH + PROTON cy ⇌ GDP-6-deoxy-D-mannose + NAD+ in the cytosol. _GDP_4_DEHYDRO_D_RHAMNOSE_REDUCTASE_RXN_OL12, encoded by G-9851 or G-9853.
- GDP-4-dehydro-6-deoxy-D-mannose + L-Glutamate ⇌ GDP-4-amino-4,6-dideoxy-alpha-D-mannose(1-) + 2-Oxoglutarate in the cytosol. _RXN_8953_OL12, encoded by G-10346.
- 2-Oxoglutarate + L-Glutamine + NADPH + PROTON cy → 2 L-Glutamate + NADP+ in the cytosol. _GLUTAMATESYN_RXN_OL12, encoded by EG10403 or EG10404 or G-9964 or G-9965 or G-9961 or G-9960 or G-9959.
- L-Glutamate + LysW-C-Terminal-L-Glutamate + ATP → LysW-L-glutamate + ADP + Phosphate + PROTON cy in the cytosol. _RXN_15003_OL12, encoded by G-17812.
- LysW-L-glutamate + ATP → LysW-L-glutamate-5-phosphate + ADP in the cytosol. _RXN_15005_OL12, encoded by G-17813.
- LysW-L-glutamate-5-phosphate + NADPH + PROTON cy → LysW-L-glutamate 5-semialdehyde + NADP+ + Phosphate in the cytosol. _RXN_15006_OL12, encoded by G-17814.
- PROTON cy + Orotidine 5'-phosphate → CO2 + UMP in the cytosol. _OROTPDECARB_RXN_OL12, encoded by AT3G54470 or BSU15550 or YEL021W or EG10809.
- ATP + UMP ⇌ ADP + UDP in the cytosol. _RXN_12002_OL12, encoded by HS08663 or AT5G26667 or YKL024C or EG11539.
- Uridine + ATP ⇌ PROTON cy + UMP + ADP in the cytosol. _URIDINEKIN_RXN_OL12, encoded by AT5G40870 or HS05429 or HS07003 or YNR012W or EG11701.
- PROTON cy + N-Carbamoyl-L-aspartate ⇌ (S)-Dihydroorotate + H2O in the cytosol. _DIHYDROOROT_RXN_OL12, encoded by HS01483 or BSU15500 or YLR420W or EG10806.
- 1-deoxy-1-(N6-lysino)-D-fructose + Carbamoyl phosphate ⇌ PROTON cy + N-Carbamoyl-L-aspartate + Phosphate in the cytosol. _ASPCARBTRANS_RXN_OL12, encoded by G-209 or HS01483 or AT3G20330 or BSU15490 or YJL130C or EG10811 or EG10805.
- Acetoacetyl-CoA + NADPH + PROTON cy → (3R)-3-Hydroxybutanoyl-CoA + NADP+ in the cytosol. _RXN_5901_OL12, encoded by G-9969 or G-10357 or G-14621.
- (3R)-3-Hydroxybutanoyl-CoA ⇌ Crotonoyl-CoA + H2O in the cytosol. _3_HYDROXBUTYRYL_COA_DEHYDRATASE_RXN_OL12, encoded by G6708.
- Crotonoyl-CoA + CO2 + NADPH → (2S)-2-ethylmalonyl-CoA + NADP+ in the cytosol. _RXN_8957_OL12, encoded by G-10363 or G-54993.
- (2S)-2-ethylmalonyl-CoA → (2R)-ethylmalonyl-CoA in the cytosol. _RXN_16391_OL12, encoded by G-43891.
- (2R)-ethylmalonyl-CoA → (2S)-methylsuccinyl-CoA in the cytosol. _RXN_8958_OL12, encoded by G-43890.
- (2S)-methylsuccinyl-CoA + ETF-Oxidized + PROTON cy → 2-methylfumaroyl-CoA + ETF-Reduced in the cytosol. _RXN_8959_OL12, encoded by G-43889.
- 2-methylfumaroyl-CoA + H2O ⇌ L-erythro-3-methylmalyl-CoA in the cytosol. _RXN_8960_OL12, encoded by G-10358 or G-12550 or G-15079.
- L-erythro-3-methylmalyl-CoA ⇌ Glyoxylate + Propanoyl-CoA in the cytosol. _RXN_8961_OL12, encoded by G-10359 or G-10372 or G-12545 or G-54992.
- Propanoyl-CoA + Succinate ⇌ CH3-CH2-COO(-) + Succinyl-CoA in the cytosol. _RXN0_268_OL12, encoded by G-17807 or G7517.
- CoA + CH3-CH2-COO(-) + ATP → Propanoyl-CoA + Diphosphate + AMP in the cytosol. _PROPIONATE__COA_LIGASE_RXN_OL12, encoded by G-478 or G-10393 or G6200 or EG11448. Closed in the default model.
- Propanoyl-CoA + Phosphate ⇌ Propanoyl phosphate + CoA in the cytosol. _PTAALT_RXN_OL12, encoded by STM2047 or EG20173.
- ADP + Propanoyl phosphate → ATP + CH3-CH2-COO(-) in the cytosol. _PROPKIN_RXN_OL12, encoded by STM2057 or EG10027 or EG11172.
- ATP + Propanoyl-CoA + Bicarbonate → PROTON cy + (S)-Methylmalonyl-CoA + Phosphate + ADP in the cytosol. _PROPIONYL_COA_CARBOXY_RXN_OL12, encoded by G-6602 or G-6601 or G-10361 or G-10360 or G-10369 or G-10368 or G-10367 or G-10474 or G-10475 or G-10476 or G-12553 or G-15070 or G-15071 or HS03736 or HS10893.
- (R)-Methylmalonyl-CoA ⇌ (S)-Methylmalonyl-CoA in the cytosol. _METHYLMALONYL_COA_EPIM_RXN_OL12, encoded by G-9956 or G-10485 or G-15072 or HS13124 or G-43891.
- 2-[(2E,6E,10E,14E,18E,22E)-3,7,11,15,19,23,27-heptamethyloctacosa-2,6,10,14,18,22,26-heptaen-1-yl]phenol + O2 + NADPH + PROTON cy → 2-heptaprenyl-6-hydroxyphenol + H2O + NADP+ in the cytosol. _RXN_9224_OL12, no gene assigned.
- PROTON cy + 3-[(2E,6E,10E,14E,18E,22E)-3,7,11,15,19,23,27-heptamethyloctacosa-2,6,10,14,18,22,26-heptaen-1-yl]-4-hydroxybenzoic acid → 2-[(2E,6E,10E,14E,18E,22E)-3,7,11,15,19,23,27-heptamethyloctacosa-2,6,10,14,18,22,26-heptaen-1-yl]phenol + CO2 in the cytosol. _RXN_9223_OL12, no gene assigned.
- 2-[(2E,6E,10E,14E,18E,22E)-3,7,11,15,19,23,27-heptamethyloctacosa-2,6,10,14,18,22,26-heptaen-1-yl]-6-methoxyphenol + O2 + NADPH + PROTON cy → 2-[(2E,6E,10E,14E,18E,22E)-3,7,11,15,19,23,27-heptamethyloctacosa-2,6,10,14,18,22,26-heptaen-1-yl]-6-methoxybenzene-1,4-diol + H2O + NADP+ in the cytosol. _RXN_9226_OL12, no gene assigned.
- 3-nonaprenyl-4-hydroxybenzoic acid + PROTON cy → 2-[(2E,6E,10E,14E,18E,22E,26E,30E)-3,7,11,15,19,23,27,31,35-nonamethylhexatriaconta-2,6,10,14,18,22,26,30,34-nonaen-1-yl]phenol + CO2 in the cytosol. _RXN_9238_OL12, no gene assigned.
- 2-[(2E,6E,10E,14E,18E,22E,26E,30E)-3,7,11,15,19,23,27,31,35-nonamethylhexatriaconta-2,6,10,14,18,22,26,30,34-nonaen-1-yl]phenol + O2 + NADPH + PROTON cy → 2-nonaprenyl-6-hydroxyphenol + H2O + NADP+ in the cytosol. _RXN_9239_OL12, encoded by G-55023.
- 2-methoxy-6-(all-trans-nonaprenyl)phenol + O2 + NADPH + PROTON cy → 2-methoxy-6-[(2E,6E,10E,14E,18E,22E,26E,30E)-3,7,11,15,19,23,27,31,35-nonamethylhexatriaconta-2,6,10,14,18,22,26,30,34-nonaen-1-yl]benzene-1,4-diol + H2O + NADP+ in the cytosol. _RXN_9241_OL12, encoded by G-55023.
- 2-[(2E,6E,10E,14E,18E,22E,26E,30E,34E)-3,7,11,15,19,23,27,31,35,39-decamethyltetraconta-2,6,10,14,18,22,26,30,34,38-decaen-1-yl]phenol + O2 + NADPH + PROTON cy → 2-decaprenyl-6-hydroxyphenol + H2O + NADP+ in the cytosol. _RXN_9232_OL12, encoded by G-55029.
- PROTON cy + 3-Decaprenyl-4-hydroxybenzoate → 2-[(2E,6E,10E,14E,18E,22E,26E,30E,34E)-3,7,11,15,19,23,27,31,35,39-decamethyltetraconta-2,6,10,14,18,22,26,30,34,38-decaen-1-yl]phenol + CO2 in the cytosol. _RXN_9231_OL12, encoded by G-55026.
- 2-[(2E,6E,10E,14E,18E,22E,26E,30E,34E)-3,7,11,15,19,23,27,31,35,39-decamethyltetraconta-2,6,10,14,18,22,26,30,34,38-decaen-1-yl]-6-methoxyphenol + O2 + NADPH + PROTON cy → 2-[(2E,6E,10E,14E,18E,22E,26E,30E,34E)-3,7,11,15,19,23,27,31,35,39-decamethyltetraconta-2,6,10,14,18,22,26,30,34,38-decaen-1-yl]-6-methoxybenzene-1,4-diol + H2O + NADP+ in the cytosol. _RXN_9234_OL12, encoded by G-55029.
- 6-hydroxymethyl dihydropterin + ATP ⇌ PROTON cy + 6-hydroxymethyl-dihydropterin pyrophosphate + AMP in the cytosol. _H2PTERIDINEPYROPHOSPHOKIN_RXN_OL12, encoded by G-6819 or G-15929 or G-34502 or EG11374.
- 6-hydroxymethyl-dihydropterin pyrophosphate + 4-Aminobenzoate → 4-{[(2-amino-4-oxo-3,4,7,8-tetrahydropteridin-6-yl)methyl]amino}benzoate + Diphosphate in the cytosol. _H2PTEROATESYNTH_RXN_OL12, encoded by G-6819 or G-34502 or EG50011.
- PROTON cy + 3-Dehydroshikimate + NADPH → Shikimate + NADP+ in the cytosol. _SHIKIMATE_5_DEHYDROGENASE_RXN_OL12, encoded by G-282 or YDR127W or AT3G06350 or G-34510 or EG10077.
- Shikimate + ATP → PROTON cy + Shikimate 5-phosphate + ADP in the cytosol. _SHIKIMATE_KINASE_RXN_OL12, encoded by G-283 or YDR127W or AT2G21940 or AT4G39540 or G-34509 or EG10081 or EG10082.
- ATP + 2 D-Alanine ⇌ ADP + D-Alanyl-D-alanine + PROTON cy + Phosphate in the cytosol. _DALADALALIG_RXN_OL12, encoded by G185E-7236 or G-11847 or EG10214 or EG10213.
- UDP-N-acetylmuramoyl-L-alanyl-D-gamma-glutamyl-meso-2,6-diaminopimelate + D-Alanyl-D-alanine + ATP ⇌ PROTON cy + UDP-N-acetylmuramoyl-L-alanyl-D-glutamyl-meso-2,6-diaminopimeloyl-D-alanyl-D-alanine + Phosphate + ADP in the cytosol. _UDP_NACMURALGLDAPAALIG_RXN_OL12, encoded by G185E-6365 or EG10622.
- PROTON cy + 1-O-phosphonato-D-glycero-alpha-D-manno-heptopyranose + GTP ⇌ GDP-D-glycero-alpha-D-manno-heptose + Diphosphate in the cytosol. _RXN_11363_OL12, encoded by G-11952.
- D-Glycero-D-manno-heptose 7-phosphate + ATP ⇌ (5R)-5-[(1R)-1-hydroxy-2-(phosphonooxy)ethyl]-1-O-phosphono-alpha-D-lyxopyranose + ADP + PROTON cy in the cytosol. _RXN_11364_OL12, encoded by G-11951.
- (5R)-5-[(1R)-1-hydroxy-2-(phosphonooxy)ethyl]-1-O-phosphono-alpha-D-lyxopyranose + H2O → 1-O-phosphonato-D-glycero-alpha-D-manno-heptopyranose + Phosphate in the cytosol. _RXN_11365_OL12, encoded by G-11950.
- (4S)-4,6-Dihydroxy-2,5-dioxohexanoate + NADH + PROTON cy ⇌ 2-Dehydro-3-deoxy-D-gluconate + NAD+ in the cytosol. _111127_RXN_OL12, encoded by G-12012 or G-43934 or G-44176 or EG12361.
- PROTON cy + L-2,4-Diaminobutanoate → 1,3-DIAMINOPROPANE + CO2 in the cytosol. _41186_RXN_OL12, encoded by G-11912 or G-9 or G-12135 or G-58272.
- L-Aspartate 4-semialdehyde + 1,3-DIAMINOPROPANE + NADPH + PROTON cy → (2S)-2-ammonio-4-[(3-ammoniopropyl)ammonio]butanoate + NADP+ + H2O in the cytosol. _RXN_11565_OL12, encoded by G-12133 or G-55123.
- PROTON cy + (2S)-2-ammonio-4-[(3-ammoniopropyl)ammonio]butanoate → 1,7-diamino-4-azaheptane + CO2 in the cytosol. _RXN_9380_OL12, encoded by G-10629 or G-12134 or G-12136.
- 7-cyano-7-carbaguanine + 2 NADPH + 3 PROTON cy ⇌ 7-aminomethyl-7-deazaguanine + 2 NADP+ in the cytosol. _RXN0_4022_OL12, encoded by G7452.
- Guanine34-in-tRNAs + 7-aminomethyl-7-deazaguanine ⇌ a 7-aminomethyl-7-deazaguanine at position 34 of a tRNA containing GUN anticodon + Guanine in the cytosol. _RXN0_1321_OL12, encoded by G12WB-2962 or EG10996.
- Deoxyguanosine + Phosphate ⇌ Guanine + 2-Deoxy-alpha-D-ribose 1-phosphate in the cytosol. _DEOXYGUANPHOSPHOR_RXN_OL12, encoded by HS02151 or EG10222.
- 2-Deoxy-alpha-D-ribose 1-phosphate → 2-Deoxy-D-ribose 5-phosphate in the cytosol. _D_PPENTOMUT_RXN_OL12, encoded by HS09924 or EG10220.
- Deoxyadenosine + Phosphate ⇌ Adenine + 2-Deoxy-alpha-D-ribose 1-phosphate in the cytosol. _DEOXYADENPHOSPHOR_RXN_OL12, encoded by EG10222.
- Deoxyinosine + Phosphate ⇌ Hypoxanthine + 2-Deoxy-alpha-D-ribose 1-phosphate in the cytosol. _DEOXYINOPHOSPHOR_RXN_OL12, encoded by HS02151 or EG10222.
- Hypoxanthine + NAD+ + H2O → Xanthine + NADH + PROTON cy in the cytosol. _RXN_7682_OL12, encoded by AT4G34890 or G-11600 or HS08270 or G7487 or G7486 or G7485.
- 7-deaza-7-carboxyguanine + Ammonia + ATP ⇌ PROTON cy + 7-cyano-7-carbaguanine + ADP + Phosphate + H2O in the cytosol. _RXN_12093_OL12, encoded by BSU13720 or G6245.
- PROTON cy + 6-carboxy-5,6,7,8-tetrahydropterin → 7-deaza-7-carboxyguanine + Ammonia in the cytosol. _RXN0_6575_OL12, encoded by BSU13740.
- CPD-13163 + Acetyl-CoA ⇌ PROTON cy + GDP-2,4-diacetamido-2,4,6-trideoxy-alpha-D-glucopyranose(2-) + CoA in the cytosol. _RXN_12235_OL12, encoded by G-12620.
- GDP-2,4-diacetamido-2,4,6-trideoxy-alpha-D-glucopyranose(2-) + H2O → 2,4-diacetamido-2,4,6-trideoxy-alpha-D-mannopyranose + GDP + PROTON cy in the cytosol. _RXN_12236_OL12, encoded by G-12621.
- 2,4-diacetamido-2,4,6-trideoxy-alpha-D-mannopyranose + Phosphoenolpyruvate + H2O → (6S)-5-acetamido-6-[(1R,2R)-1-acetamido-2-hydroxypropyl]-3,5-dideoxy-alpha-L-threo-hex-2-ulopyranosonate + Phosphate in the cytosol. _RXN_12238_OL12, encoded by G-12622 or G-15417.
- CTP + (6S)-5-acetamido-6-[(1R,2R)-1-acetamido-2-hydroxypropyl]-3,5-dideoxy-alpha-L-threo-hex-2-ulopyranosonate → CMP-N,N-diacetyllegionaminate + Diphosphate in the cytosol. _RXN_12239_OL12, encoded by G-12623 or G-15418.
- Thi-S + ATP + PROTON cy ⇌ Adenylated-ThiS-Proteins + Diphosphate in the cytosol. _RXN_9789_OL12, encoded by BSU11700 or EG11587.
- Adenylated-ThiS-Proteins + 2 Reduced ferredoxin + Sulfurylated-ThiI → AMP + 2 Oxidized ferredoxin + Sulfur-Carrier-Proteins-ThiI + Thiocarboxyadenylated-ThiS-Proteins in the cytosol. _RXN_9788_OL12, encoded by G6238 or EG11587.
- L-Cysteine-Desulfurase-persulfide + Sulfur-Carrier-Proteins-ThiI → Cysteine-Desulfurase-L-cysteine + Sulfurylated-ThiI in the cytosol. _RXN_14382_OL12, encoded by G7325.
- L-Cysteine + Cysteine-Desulfurase-L-cysteine ⇌ L-Alanine + L-Cysteine-Desulfurase-persulfide in the cytosol. _RXN0_308_OL12, encoded by HS01304 or BSU29590 or G-55020 or G7325.
- TRNA(Ala) + L-Alanine + ATP ⇌ L-Alanyl-tRNA(Ala) + Diphosphate + AMP in the cytosol. _ALANINE__TRNA_LIGASE_RXN_OL12, encoded by EG10034.
- L-Glutamate + Pyruvate ⇌ 2-Oxoglutarate + L-Alanine in the cytosol. _ALANINE_AMINOTRANSFERASE_RXN_OL12, encoded by G-9184 or AT1G70580 or AT1G23310 or G-15380 or HS09332 or HS09610 or G7242 or G7184 or G0-9281.
- NADH + 2-Oxoglutarate + Ammonia + PROTON cy → NAD+ + H2O + L-Glutamate in the cytosol. _GLUTAMATE_DEHYDROGENASE_NADP__RXN_OL12, encoded by G-205 or HS07548 or HS00018 or G-11934.
- Ammonia + L-Glutamate + ATP → PROTON cy + L-Glutamine + ADP + Phosphate in the cytosol. _GLUTAMINESYN_RXN_OL12, encoded by AT5G37600 or AT1G66200 or AT3G17820 or AT5G16570 or AT5G35630 or YPR035W or HS06066 or G-10006 or G-10248 or SYNPCC7942_2156 or SYNPCC7942_2296 or SYNPCC7942_0169 or G-14574 or EG10383.
- 2 ATP + L-Glutamine + Bicarbonate + H2O → 2 ADP + Carbamoyl phosphate + L-Glutamate + 2 PROTON cy + Phosphate in the cytosol. _CARBPSYN_RXN_OL12, encoded by EG10135 or EG10134 or YOR303W or YJR109C or YJL130C or BSU15510 or BSU15520 or HS01483 or G-297 or G-296.
- Carbamoyl phosphate + ADP ⇌ Carbamate + ATP in the cytosol. _RXN_14196_OL12, encoded by G-44130 or G-150.
- Carbamate + 2 PROTON cy → Ammonia + CO2 in the cytosol. _RXN0_5222_OL12, encoded by G-14985.
- Chorismate + L-Glutamine ⇌ 4-amino-4-deoxychorismate + L-Glutamate in the cytosol. _PABASYN_RXN_OL12, encoded by G-58846 or G-12101 or AT2G28880 or G-12529 or EG10682 or EG10683.
- 4-amino-4-deoxychorismate → PROTON cy + 4-Aminobenzoate + Pyruvate in the cytosol. _ADCLY_RXN_OL12, encoded by G-6741 or AT5G57850 or G-27137 or G-27138 or EG11493.
- Propanal + NADH + PROTON cy → 1-Propanol + NAD+ in the cytosol. _RXN_13198_OL12, encoded by STM2052 or G3O-32155.
- (2S,3S,4R,5R,6R)-5-acetamido-6-({[({[(2R,3S,4R,5R)-5-(2,4-dioxo-3,4-dihydropyrimidin-1(2H)-yl)-3,4-dihydroxytetrahydrofuran-2-yl]methoxy}phosphinato)oxy]phosphinato}oxy)-3,4-dihydroxytetrahydro-2H-pyran-2-carboxylate + NAD+ ⇌ FQYJGWJSECSVLP-AZKAKUJRSA-K + NADH + PROTON cy in the cytosol. _RXN_13585_OL12, encoded by G-15293.
- (2S,3S,4R,5R,6R)-5-(acetylamino)-4-ammonio-6-({[({[(2R,3S,4R,5R)-5-(2,4-dioxo-3,4-dihydropyrimidin-1(2H)-yl)-3,4-dihydroxytetrahydrofuran-2-yl]methoxy}phosphinato)oxy]phosphinato}oxy)-3-hydroxytetrahydro-2H-pyran-2-carboxylate + Acetyl-CoA ⇌ GZLIMKLKXDFTJR-LTMKHLKMSA-N + CoA + PROTON cy in the cytosol. _RXN_13589_OL12, encoded by G-15295.
- GZLIMKLKXDFTJR-LTMKHLKMSA-N ⇌ GZLIMKLKXDFTJR-ZVWGYSLJSA-N in the cytosol. _51323_RXN_OL12, encoded by G-15296.
- 2 NAD+ + UDP-N-acetyl-D-glucosamine + H2O ⇌ 2 NADH + 3 PROTON cy + (2S,3S,4R,5R,6R)-5-acetamido-6-({[({[(2R,3S,4R,5R)-5-(2,4-dioxo-3,4-dihydropyrimidin-1(2H)-yl)-3,4-dihydroxytetrahydrofuran-2-yl]methoxy}phosphinato)oxy]phosphinato}oxy)-3,4-dihydroxytetrahydro-2H-pyran-2-carboxylate in the cytosol. _111136_RXN_OL12, encoded by G-15292 or G-17654.
- Decanoyl CoA + ETF-Oxidized + PROTON cy → Trans-Dec-2-enoyl-CoA + ETF-Reduced in the cytosol. _RXN_13615_OL12, encoded by G-15308 or HS04089.
- Trans-Dec-2-enoyl-CoA + H2O → (S)-3-Hydroxydecanoyl-CoA in the cytosol. _RXN_13616_OL12, encoded by G-15310.
- (S)-3-Hydroxydecanoyl-CoA + NAD+ → 3-Oxodecanoyl-CoA + NADH + PROTON cy in the cytosol. _RXN_12490_OL12, encoded by G-15310.
- 3-Oxodecanoyl-CoA + CoA → Octanoyl-CoA (n-C8:0CoA) + Acetyl-CoA in the cytosol. _RXN_13617_OL12, encoded by G-15309.
- 2 Acetyl-CoA ⇌ Acetoacetyl-CoA + CoA in the cytosol. _ACETYL_COA_ACETYLTRANSFER_RXN_OL12, encoded by EG11672 or G-44561 or G-17752 or AT5G48230 or AT5G47720 or G-14620 or G-15031 or G-10356 or G-10255 or HS01167 or HS04399 or G-9968 or YPL028W or G-96 or G-80394 or G-80637.
- Succinate + Acetyl-CoA → Succinyl-CoA + Acetate in the cytosol. _RXN_8807_OL12, encoded by G-10131 or G-10253 or G-15976 or G-17807.
- Succinyl-CoA ⇌ (R)-Methylmalonyl-CoA in the cytosol. _METHYLMALONYL_COA_MUT_RXN_OL12, encoded by G-9958 or G-9957 or G-10362 or G-10487 or G-10486 or G-15077 or G-15078 or HS07322 or EG11444.
- Succinate + CoA + ATP ⇌ Succinyl-CoA + ADP + Phosphate in the cytosol. _SUCCCOASYN_RXN_OL12, encoded by G-10133 or G-10132 or G-10138 or G-10137 or HS08877 or HS06116 or G185E-5106 or G185E-5107 or G-18025 or G-18026 or EG10981 or EG10982.
- Succinyl-CoA + Acetoacetate → Succinate + Acetoacetyl-CoA in the cytosol. _RXNI_2_OL12, encoded by HP0691 or HP0692 or HS01447.
- UIVJXHWSIFBBCY-FQLHZTMTSA-M + Acetyl-CoA ⇌ PROTON cy + YHXQWYBLXUELDA-HYPDDMKDSA-L + CoA in the cytosol. _TDPFUCACTRANS_RXN_OL12, encoded by EG11455.
- PROTON cy + 2 methylpropanal + NADH ⇌ Isobutyl alcohol + NAD+ in the cytosol. _RXN_7657_OL12, encoded by YDL168W or YOL086C or YMR303C or YMR083W or YGL256W or YBR145W.
- 3-Methyl-2-oxobutanoate + PROTON cy → 2 methylpropanal + CO2 in the cytosol. _RXN_7643_OL12, encoded by G-10082 or YGR087C or YLR134W or YLR044C.
- (S)-2-Acetolactate + NADPH + PROTON cy → (R)-2,3-Dihydroxy-3-methylbutanoate + NADP+ in the cytosol. _ACETOLACTREDUCTOISOM_RXN_OL12, encoded by G-34522 or EG10495.
- (R)-2,3-Dihydroxy-3-methylbutanoate → 3-Methyl-2-oxobutanoate + H2O in the cytosol. _DIHYDROXYISOVALDEHYDRAT_RXN_OL12, encoded by G-9240 or G-34523 or EG10496.
- 3-Methyl-2-oxobutanoate + Acetyl-CoA + H2O ⇌ PROTON cy + 3-Carboxy-3-hydroxy-4-methylpentanoate + CoA in the cytosol. _2_ISOPROPYLMALATESYN_RXN_OL12, encoded by EG11226.
- 3-Carboxy-3-hydroxy-4-methylpentanoate ⇌ 2-Isopropylmaleate + H2O in the cytosol. _3_ISOPROPYLMALISOM_RXN_OL12, encoded by G-9233 or G-9232 or G-10404 or G-10403 or G-14983.
- 2-Isopropylmaleate + H2O ⇌ 3-Carboxy-2-hydroxy-4-methylpentanoate in the cytosol. _RXN_8991_OL12, encoded by G-9233 or G-9232 or G-10404 or G-10403.
- 3-Carboxy-2-hydroxy-4-methylpentanoate + NAD+ ⇌ 3-Carboxy-4-methyl-2-oxopentanoate + NADH + PROTON cy in the cytosol. _3_ISOPROPYLMALDEHYDROG_RXN_OL12, encoded by YCL018W or AT5G14200 or G-9234 or G-10405 or G-16018 or G6986 or EG11577.
- PROTON cy + 3-Carboxy-4-methyl-2-oxopentanoate → 4-Methyl-2-oxopentanoate + CO2 in the cytosol. _RXN_7800_OL12, encoded by YCL018W or AT5G14200 or G-9234 or G-10405 or G-16018 or G6986 or EG11577.
- PROTON cy + 2 Pyruvate → (S)-2-Acetolactate + CO2 in the cytosol. _ACETOLACTSYN_RXN_OL12, encoded by G-6663 or G-9238 or G-9236 or G-11666 or G-34518 or G-34519 or EG10501 or G8221 or EG10502 or EG10494 or EG10499 or EG10500.
- PROTON cy + (S)-2-Acetolactate → R Acetoin + CO2 in the cytosol. _ACETOLACTATE_DECARBOXYLASE_RXN_OL12, encoded by G-6681 or G-6682 or G-15409.
- R Acetoin + NADH + PROTON cy ⇌ (2R,3R)-butane-2,3-diol + NAD+ in the cytosol. _RR_BUTANEDIOL_DEHYDROGENASE_RXN_OL12, encoded by YAL060W.
- R Acetoin + NADH + PROTON cy ⇌ (2R,3S)-butane-2,3-diol + NAD+ in the cytosol. _RXN_11035_OL12, encoded by G-6713 or G-17774.
- (3S)-3-hydroxybutan-2-one + NADH + PROTON cy ⇌ (2R,3S)-butane-2,3-diol + NAD+ in the cytosol. _RXN_11034_OL12, encoded by YAL060W.
- (S)-2-Acetolactate + A + PROTON cy → Diacetyl + CO2 + A(H2) in the cytosol. _RXN_6081_OL12, no gene assigned.
- Diacetyl + NADH + PROTON cy → R Acetoin + NAD+ in the cytosol. _RXN_11036_OL12, encoded by YAL060W.
- Diacetyl + NADH + PROTON cy → (3S)-3-hydroxybutan-2-one + NAD+ in the cytosol. _RXN_11032_OL12, encoded by G-6713 or G-6763 or G-17774 or EG12133.
- (3S)-3-hydroxybutan-2-one + NADH + PROTON cy ⇌ (2S,3S)-butane-2,3-diol + NAD+ in the cytosol. _SS_BUTANEDIOL_DEHYDROGENASE_RXN_OL12, encoded by G-6763 or G-6731 or G-17774.
- 2-methoxy-3-methyl-6-all-trans-heptaprenyl-1,4-benzoquinol + O2 + A(H2) ⇌ 2-heptaprenyl-3-methyl-5-hydroxy-6-methoxy-1,4-benzoquinol + H2O + A in the cytosol. _RXN_9228_OL12, no gene assigned.
- 2-methoxy-3-methyl-6-all-trans-nonaprenyl-1,4-benzoquinol + O2 + A(H2) ⇌ 3-demethylubiquinol-9 + H2O + A in the cytosol. _RXN_9243_OL12, encoded by G-10591 or G-10592.
- 2-decaprenyl-6-methoxy-3-methyl-1,4-benzoquinol + O2 + A(H2) ⇌ 2-decaprenyl-5-hydroxy-6-methoxy-3-methyl-1,4-benzoquinol + H2O + A in the cytosol. _RXN_9236_OL12, encoded by HS09521 or G-55031.
- an epoxyqueuosine at position 34 of a tRNA containing GUN anticodon + A(H2) ⇌ a queuosine34 in tRNA + A + H2O in the cytosol. _RXN_12104_OL12, encoded by G12WB-675 or HP0100 or G7843.
- 2-Octaprenyl-3-methyl-6-methoxy- 1,4-benzoquinol + O2 + A(H2) ⇌ 2-Octaprenyl-3-methyl-5-hydroxy-6-methoxy-1,4-benzoquinol + H2O + A in the cytosol. _OCTAPRENYL_METHYL_METHOXY_BENZOQ_OH_RXN_OL12, encoded by G-55024 or G6365.
- Tyramine + A + H2O → 4-Hydroxyphenylacetaldehyde + A(H2) + Ammonia in the cytosol. _RXN_15198_OL12, no gene assigned.
- a trans-delta20-39-hydroxy-40-methyl-C60:1-[acp] + A ⇌ a trans-delta20-39-oxo-40-methyl-C60:1-[acp] + A(H2) in the cytosol. _RXN_15339_OL12, encoded by G185E-4279.
- a cis-delta21-39-hydroxy-40-methyl-C59:1-[acp] + A ⇌ a cis-delta21-39-oxo-40-methyl-C59:1-[acp] + A(H2) in the cytosol. _RXN_15338_OL12, encoded by G185E-4279.
- 3-oxo-C87-trans-keto-mycolate-pks13 + A(H2) ⇌ C87-trans-keto-mycolate-pks13 + A in the cytosol. _RXN1G_1530_OL12, encoded by G185E-6745.
- 3-oxo-C86-cis-keto-mycolate-pks13 + A(H2) ⇌ C86-cis-keto-mycolate-pks13 + A in the cytosol. _RXN1G_1529_OL12, encoded by G185E-6745.
- 3-oxo-C86-trans-methoxy-mycolate-pks13 + A(H2) ⇌ C86-trans-methoxy-mycolate-pks13 + A in the cytosol. _RXN1G_1528_OL12, encoded by G185E-6745.
- 3-oxo-C85-cis-methoxy-mycolate-pks13 + A(H2) ⇌ C85-cis-methoxy-mycolate-pks13 + A in the cytosol. _RXN1G_1527_OL12, encoded by G185E-6745.
- 3-oxo-C78-alpha-mycolate-pks13 + A(H2) ⇌ C78-alpha-mycolate-pks13 + A in the cytosol. _RXN1G_1486_OL12, encoded by G185E-6745.
- 2-hydroxy-3-sulfopropanoic acid + A ⇌ 3spyr + A(H2) in the cytosol. _RXN_11738_OL12, encoded by G-12225.
- 3spyr + L-Glutamate → L-Cysteate + 2-Oxoglutarate in the cytosol. _RXN_11737_OL12, encoded by G-12235 or G-12236.
- Putrescine + 2-Oxoglutarate → 4-Aminobutanal + L-Glutamate in the cytosol. _PUTTRANSAM_RXN_OL12, encoded by G7596.